# Lipopolysaccharide biosynthesis - Sinorhizobium fredii NGR234
KEGG pathway rhi00540
Organism: Sinorhizobium fredii NGR234 (Prokaryotes > Bacteria > Alphaproteobacteria > Sinorhizobium)
Projected from a reference pathway through KEGG orthologs, so not all of it need apply to this organism.
Class: Metabolism > Glycan biosynthesis and metabolism

Lipopolysaccharide (LPS) is the major component of the outer membrane of Gram-negative bacteria consisting of three domains: a hydrophobic anchor called lipid A, a non-repeating core oligosaccharide (OS) and a repetitive glycan polymer called O-antigen or O-polysaccharide (O-PS). The enzymes for the biosynthesis of lipid A are well conserved among Gram-negative bacterial species. The core OS connecting lipid A with O-antigen is divided into inner and outer parts. Five core types, K-12 and R1-R4, are identified in Escherichia coli, with the common inner part composed of Kdo (ketodeoxyoctulosonic acid) and Hep (heptose) residues and the outer part made of various sugar residues. O-antigen is the most variable part used for serotyping of pathogenic Escherichia coli, where about 170 types are known. All three domains are involved in toxicity, pathogenicity, antimicrobial resistance and other activities.

KDO2-lipid A biosynthesis, Raetz pathway, LpxL-LpxM type (module M00060, partly present)
1. UDP-N-acetyl-alpha-D-glucosamine => UDP-3-O-(3-hydroxytetradecanoyl)-N-acetylglucosamine. (3R)-3-Hydroxytetradecanoyl-[acyl-carrier protein] + UDP-N-acetyl-alpha-D-glucosamine <=> Acyl-carrier protein + UDP-3-O-(3-hydroxytetradecanoyl)-N-acetylglucosamine (R04567, EC 2.3.1.129). Catalysed by UDP-N-acetylglucosamine acyltransferase: lpxA (NGR_c13440).
2. UDP-3-O-(3-hydroxytetradecanoyl)-N-acetylglucosamine => UDP-3-O-(3-hydroxytetradecanoyl)-D-glucosamine. UDP-3-O-(3-hydroxytetradecanoyl)-N-acetylglucosamine + H2O <=> UDP-3-O-(3-hydroxytetradecanoyl)-D-glucosamine + Acetate (R04587, EC 3.5.1.108). Catalysed by UDP-3-O-[3-hydroxymyristoyl] N-acetylglucosamine deacetylase: lpxC (NGR_c21000).
3. UDP-3-O-(3-hydroxytetradecanoyl)-D-glucosamine => UDP-2,3-bis(3-hydroxytetradecanoyl)glucosamine. UDP-3-O-(3-hydroxytetradecanoyl)-D-glucosamine + (3R)-3-Hydroxytetradecanoyl-[acyl-carrier protein] <=> UDP-2,3-bis(3-hydroxytetradecanoyl)glucosamine + Acyl-carrier protein (R04550, EC 2.3.1.191). Catalysed by UDP-3-O-[3-hydroxymyristoyl] glucosamine N-acyltransferase: NGR_c13420.
4. UDP-2,3-bis(3-hydroxytetradecanoyl)glucosamine => Lipid X. UDP-2,3-bis(3-hydroxytetradecanoyl)glucosamine + H2O <=> UMP + Lipid X (R04549, EC 3.6.1.54). Catalysed by UDP-2,3-diacylglucosamine hydrolase: NGR_c13450.
5. UDP-2,3-bis(3-hydroxytetradecanoyl)glucosamine + Lipid X => Lipid A disaccharide. UDP-2,3-bis(3-hydroxytetradecanoyl)glucosamine + Lipid X <=> UDP + Lipid A disaccharide (R04606, EC 2.4.1.182). Catalysed by lipid-A-disaccharide synthase: lpxB (NGR_c13460).
6. Lipid A disaccharide => 2,3,2'3'-Tetrakis(3-hydroxytetradecanoyl)-D-glucosaminyl-1,6-beta-D-glucosamine 1,4'-bisphosphate. ATP + Lipid A disaccharide <=> ADP + 2,3,2'3'-Tetrakis(3-hydroxytetradecanoyl)-D-glucosaminyl-1,6-beta-D-glucosamine 1,4'-bisphosphate (R04657, EC 2.7.1.130). Catalysed by tetraacyldisaccharide 4'-kinase: lpxK (NGR_c04270).
7. 2,3,2'3'-Tetrakis(3-hydroxytetradecanoyl)-D-glucosaminyl-1,6-beta-D-glucosamine 1,4'-bisphosphate => 3-Deoxy-D-manno-octulosonyl-lipid IV(A). 2,3,2'3'-Tetrakis(3-hydroxytetradecanoyl)-D-glucosaminyl-1,6-beta-D-glucosamine 1,4'-bisphosphate + CMP-3-deoxy-D-manno-octulosonate <=> 3-Deoxy-D-manno-octulosonyl-lipid IV(A) + CMP (R04658, EC 2.4.99.12). Catalysed by 3-deoxy-D-manno-octulosonic-acid transferase: kdtA (NGR_c04250).
8. 3-Deoxy-D-manno-octulosonyl-lipid IV(A) => KDO2-lipid IVA. 3-Deoxy-D-manno-octulosonyl-lipid IV(A) + CMP-3-deoxy-D-manno-octulosonate <=> KDO2-lipid IVA + CMP (R05074, EC 2.4.99.13). Catalysed by 3-deoxy-D-manno-octulosonic-acid transferase: kdtA.
9. KDO2-lipid IVA => Lauroyl-KDO2-lipid IV(A). Dodecanoyl-[acyl-carrier protein] + KDO2-lipid IVA <=> Lauroyl-KDO2-lipid IV(A) + Acyl-carrier protein (R05146, EC 2.3.1.241). Catalysed by Kdo2-lipid IVA lauroyltransferase/acyltransferase: NGR_c18030.
10. Lauroyl-KDO2-lipid IV(A) => KDO2-lipid A. Reaction R05075. No gene is listed for this step.

Further reactions
1-Dephospho-KDO2-lipid A => 1-PEtN-KDO2-lipid A. Phosphatidylethanolamine + 1-Dephospho-KDO2-lipid A <=> Diacylglycerol + 1-PEtN-KDO2-lipid A (R12202, EC 2.7.8.43). Catalysed by lipid A ethanolaminephosphotransferase: NGR_b14100.
Lipid IVB => Deacyl-lipid IVB. Lipid IVB + H2O <=> Deacyl-lipid IVB + (R)-3-Hydroxymyristic acid (R12198, EC 3.1.1.-). Catalysed by lipid A 3-O-deacylase: NGR_c16250.
2,3,2'3'-Tetrakis(3-hydroxytetradecanoyl)-D-glucosaminyl-1,6-beta-D-glucosamine 1,4'-bisphosphate => Deacyl-lipid IVA. 2,3,2'3'-Tetrakis(3-hydroxytetradecanoyl)-D-glucosaminyl-1,6-beta-D-glucosamine 1,4'-bisphosphate + H2O <=> Deacyl-lipid IVA + (R)-3-Hydroxymyristic acid (R12199, EC 3.1.1.-). Catalysed by lipid A 3-O-deacylase: NGR_c16250.
KDO2-lipid A => KDO2-lipid A 1-(2-aminoethyl diphosphate). Phosphatidylethanolamine + KDO2-lipid A <=> Diacylglycerol + KDO2-lipid A 1-(2-aminoethyl diphosphate) (R11555, EC 2.7.8.43). Catalysed by lipid A ethanolaminephosphotransferase: NGR_b14100.
KDO2-lipid A 1-(2-aminoethyl diphosphate) => KDO2-lipid A 1,4'-bis(2-aminoethyl diphosphate). Phosphatidylethanolamine + KDO2-lipid A 1-(2-aminoethyl diphosphate) <=> Diacylglycerol + KDO2-lipid A 1,4'-bis(2-aminoethyl diphosphate) (R11557, EC 2.7.8.43). Catalysed by lipid A ethanolaminephosphotransferase: NGR_b14100.
D-Arabinose 5-phosphate => 3-Deoxy-D-manno-octulosonate 8-phosphate. 3-Deoxy-D-manno-octulosonate 8-phosphate + Orthophosphate <=> Phosphoenolpyruvate + D-Arabinose 5-phosphate + H2O (R03254, EC 2.5.1.55). Catalysed by 2-dehydro-3-deoxyphosphooctonate aldolase (KDO 8-P synthase): NGR_c12790.
3-Deoxy-D-manno-octulosonate => CMP-3-deoxy-D-manno-octulosonate. CTP + 3-Deoxy-D-manno-octulosonate <=> Diphosphate + CMP-3-deoxy-D-manno-octulosonate (R03351, EC 2.7.7.38). Catalysed by 3-deoxy-manno-octulosonate cytidylyltransferase (CMP-KDO synthetase): kdsB (NGR_c35510).
Octadecanoyl-[acyl-carrier protein] + H. pylori KDO2-lipid IVA <=> Stearoyl-KDO2-lipid IVA + Acyl-carrier protein (R12193, EC 2.3.1.-). Catalysed by Kdo2-lipid IVA lauroyltransferase/acyltransferase: NGR_c18030.
D-Arabinose 5-phosphate <=> D-Ribulose 5-phosphate (R01530, EC 5.3.1.13). Catalysed by arabinose-5-phosphate isomerase: kpsF (NGR_c02040).
3-Deoxy-D-manno-octulosonyl-lipid IV(A) + CMP-3-deoxy-D-manno-octulosonate <=> Di[3-deoxy-D-manno-octulosonyl]-lipid IV(A) + CMP (R06285, EC 2.4.99.13). Catalysed by 3-deoxy-D-manno-octulosonic-acid transferase: kdtA.
